Reactions with no subsystem in Escherichia coli str. K-12 substr. MG1655
Subsystem of OFructModel (HelgeMonsson/MasterThesis), a genome-scale metabolic model of Escherichia coli str. K-12 substr. MG1655. It holds 8 reactions and 14 genes.

1. DsbC:glutathione thiotransferase
   Protein disulfide isomerase II (oxidized) + 2 Reduced glutathione => Protein disulfide isomerase II (reduced) + Oxidized glutathione  (periplasm)
   Genes: dsbC [b2893]

2. DsbD reductase
   Fused thiol:disulfide interchange protein (oxidized) + Reduced thioredoxin => Fused thiol:disulfide interchange protein (reduced) + Oxidized thioredoxin  (cytosol)
   Genes: (trxC [b2582] and dsbD [b4136]) or (trxA [b3781] and dsbD [b4136])

3. DsbG:glutathione thiotransferase
   Periplasmic disulfide isomerase/thiol-disulphide oxidase (oxidized) + 2 Reduced glutathione => Periplasmic disulfide isomerase/thiol-disulphide oxidase (reduced) + Oxidized glutathione  (periplasm)
   Genes: dsbG [b0604]

4. Glutaredoxin reductase, EC 1.8.4.2
   Glutaredoxin (oxidized) + 2 Reduced glutathione => Glutaredoxin (reduced) + Oxidized glutathione  (cytosol)
   Genes: grxB [b1064] or grxC [b3610] or grxD [b1654] or grxA [b0849]

5. NADH peroxidase, EC 1.11.1.1
   Hydrogen peroxide + H+ + NADH => 2 H2O + NAD+  (cytosol)
   Genes: ahpF [b0606] and ahpC [b0605]

6. Phosphonate hydrogenase (periplasm)
   H2O + Phosphonate => Hydrogen + Phosphate  (periplasm)
   Genes: phoA [b0383]

7. Superoxide dismutase, EC 1.15.1.1
   2 H+ + 2 Superoxide anion => Hydrogen peroxide + O2  (periplasm)
   Genes: sodC [b1646]

8. Tellurite methyltransferase
   S-Adenosyl-L-methionine + Tellurite => S-Adenosyl-L-homocysteine + Methanetelluronate  (cytosol)
   Genes: tehB [b1430]